One subsystem of Treponema_bryantii_NK4A124_[TrebryNK4A124_FD]-draft (thh32/MiMiC2), a genome-scale metabolic model of Treponema bryantii NK4A124: 7 reactions and 1 gene.

reaction | equation | compartment | EC | gene rule | PMID
L-Aspartate:2-oxoglutarate aminotransferase | 2-Oxoglutarate + L-Aspartate ⇌ L-Glutamate + Oxaloacetate | cytosol | 2.6.1.1 | scaffold00004_81710_80571 | -
L-Phenylalanine:2-oxoglutarate aminotransferase | 2-Oxoglutarate + L-Phenylalanine ⇌ L-Glutamate + Phenylpyruvate | cytosol | 2.6.1.1, 2.6.1.57, 2.6.1.27 | scaffold00004_81710_80571 | -
L-Tyrosine:2-oxoglutarate aminotransferase | 2-Oxoglutarate + L-Tyrosine ⇌ L-Glutamate + p-hydroxyphenylpyruvate | cytosol | 2.6.1.1 | scaffold00004_81710_80571 | -
L-Cysteine:2-oxoglutarate aminotransferase | 2-Oxoglutarate + L-Cysteine ⇌ L-Glutamate + Mercaptopyruvate | cytosol | 2.6.1.1 | scaffold00004_81710_80571 | -
L-Cysteate:2-oxoglutarate aminotransferase | 2-Oxoglutarate + L-Cysteate ⇌ L-Glutamate + 3-Sulfopyruvate | cytosol | 2.6.1.1 | scaffold00004_81710_80571 | -
3-Sulfino-L-alanine:2-oxoglutarate aminotransferase | 2-Oxoglutarate + 3-Sulfinoalanine ⇌ L-Glutamate + 3-Sulfinopyruvate | cytosol | 2.6.1.1 | scaffold00004_81710_80571 | -
L-erythro-4-Hydroxyglutamate:2-oxoglutarate aminotransferase | 2-Oxoglutarate + (2S,4R)-2-amino-4-hydroxypentanedioate ⇌ L-Glutamate + (2R)-2-hydroxy-4-oxopentanedioate | cytosol | 2.6.1.1 | scaffold00004_81710_80571 | -

Subsystem: L-aspartate biosynthesis